Desulfovibrio_1 (cgj-tang/MAMBO_MCMC_run): genome-scale metabolic model of Nitratidesulfovibrio vulgaris DP4
File Desulfovibrio_1.xml in the GitHub repository cgj-tang/MAMBO_MCMC_run.

The model has 1170 reactions, 1238 metabolites and 641 genes. Metabolites by compartment: cytosol_0 1147, extracellular_0 91.
The model file names no subsystems; reactions are grouped by the subsystem or pathway that their identifiers have in BiGG, VMH, KEGG or MetaCyc, so a group may be only a fragment of its pathway.

Subsystems (reactions, genes):
- Reactions with no subsystem: 328, 228
- Transport: 106, 98
- Exchange and demand reactions: 93, 0
- Purine metabolism: 44, 32
- Pyrimidine metabolism: 30, 34
- Porphyrin and chlorophyll metabolism: 27, 18
- Fatty acid biosynthesis: 26, 12
- Arginine and proline metabolism: 25, 21
- Glycolysis / Gluconeogenesis: 18, 26
- Glycine, serine and threonine metabolism: 18, 26
- Phenylalanine, tyrosine and tryptophan biosynthesis: 18, 21
- Lipopolysaccharide biosynthesis: 18, 14
- Cysteine and methionine metabolism: 14, 15
- Alanine, aspartate and glutamate metabolism: 14, 26
- Folate biosynthesis: 13, 10
- Nicotinate and nicotinamide metabolism: 13, 11
- Histidine metabolism: 12, 12
- Terpenoid backbone biosynthesis: 12, 6
- Pantothenate and CoA biosynthesis: 11, 9
- Amino sugar and nucleotide sugar metabolism: 11, 13
- Valine, leucine and isoleucine biosynthesis: 10, 6
- Vitamin B6 metabolism: 9, 6
- Riboflavin metabolism: 9, 6
- One carbon pool by folate: 9, 5
- Pyruvate metabolism: 9, 12
- Citrate cycle (TCA cycle): 8, 8
- Propanoate metabolism: 8, 9
- Glycerophospholipid metabolism: 8, 9
- Naphthalene degradation: 8, 5
- Peptidoglycan biosynthesis: 7, 5
- Fructose and mannose metabolism: 7, 7
- Starch and sucrose metabolism: 7, 6
- Pentose phosphate pathway: 7, 9
- Ubiquinone and other terpenoid-quinone biosynthesis: 7, 5
- Glyoxylate and dicarboxylate metabolism: 7, 12
- Streptomycin biosynthesis: 6, 7
- Tryptophan metabolism: 6, 4
- Thiamine metabolism: 6, 6
- Tyrosine metabolism: 6, 7
- Lysine biosynthesis: 6, 6
- Anthocyanin biosynthesis: 6, 1
- Pentose and glucuronate interconversions: 5, 7
- Phenylalanine metabolism: 5, 6
- Methane metabolism: 4, 8
- Primary bile acid biosynthesis: 4, 1
- Phenylpropanoid biosynthesis: 4, 1
- Ascorbate and aldarate metabolism: 4, 4
- Inositol phosphate metabolism: 4, 3
- Atrazine degradation: 4, 2
- Retinol metabolism: 4, 4
- D-Glutamine and D-glutamate metabolism: 4, 6
- Nitrogen metabolism: 4, 5
- Butanoate metabolism: 4, 7
- Biotin metabolism: 4, 4
- Limonene and pinene degradation: 3, 2
- Glycerolipid metabolism: 3, 5
- Taurine and hypotaurine metabolism: 3, 3
- Geraniol degradation: 3, 1
- Benzoate degradation: 3, 2
- Carbon fixation in photosynthetic organisms: 3, 3
- Valine, leucine and isoleucine degradation: 3, 1
- Galactose metabolism: 3, 5
- Polycyclic aromatic hydrocarbon degradation: 3, 2
- Lysine degradation: 3, 2
- Chloroalkane and chloroalkene degradation: 3, 6
- Drug metabolism - cytochrome P450: 3, 3
- Glutathione metabolism: 3, 5
- glycerol-3-phosphate to cytochrome bo oxidase electron transfer: 2, 2
- Carbon fixation pathways in prokaryotes: 2, 4
- Ether lipid metabolism: 2, 1
- Aminobenzoate degradation: 2, 2
- superpathway of chorismate metabolism: 2, 2
- beta-Alanine metabolism: 2, 2
- Lipid A-core biosynthesis (E. coli K-12): 2, 3
- Selenocompound metabolism: 2, 2
- adenosylcobalamin biosynthesis II (aerobic): 2, 1
- D-Alanine metabolism: 2, 1
- aerobic respiration I (cytochrome c): 2, 5
- Xylene degradation: 2, 1
- Carotenoid biosynthesis: 2, 1
- Zeatin biosynthesis: 2, 1
- long-chain fatty acid activation: 2, 3
- Drug metabolism - other enzymes: 2, 2
- Biosynthesis of siderophore group nonribosomal peptides: 1, 1
- Flavone and flavonol biosynthesis: 1, 1
- superpathway of purines degradation in plants: 1, 1
- Ethylbenzene degradation: 1, 1
- (aminomethyl)phosphonate degradation: 1, 1
- Phosphonate and phosphinate metabolism: 1, 1
- Sulfur metabolism: 1, 4
- glycerol degradation I: 1, 1
- citrate lyase activation: 1, 2
- Clavulanic acid biosynthesis: 1, 1
- Synthesis and degradation of ketone bodies: 1, 1
- succinoglycan biosynthesis: 1, 1
- Indole alkaloid biosynthesis: 1, 1
- DDT degradation: 1, 1
- superoxide radicals degradation: 1, 1
- rubber biosynthesis: 1, 1
- sophoraflavanone G biosynthesis: 1, 1
- Polyketide sugar unit biosynthesis: 1, 1
- Tropane, piperidine and pyridine alkaloid biosynthesis: 1, 1
- glycerol degradation V: 1, 3
- Fatty Acid Degradation: 1, 3
- superpathway of phospholipid biosynthesis II (plants): 1, 1
- ATP biosynthesis: 1, 6
- Dioxin degradation: 1, 1
- Caprolactam degradation: 1, 2
- L-methionine degradation II: 1, 1
- Cyanoamino acid metabolism: 1, 1
- Metabolism of xenobiotics by cytochrome P450: 1, 3
- Glycosphingolipid biosynthesis - ganglio series: 1, 1
- L-lysine biosynthesis V: 1, 1
- Sesquiterpenoid and triterpenoid biosynthesis: 1, 1
- sedoheptulose bisphosphate bypass: 1, 1
- L-cysteine degradation III: 1, 1
- superpathway of purine nucleotides de novo biosynthesis II: 1, 1
- 2'-deoxymugineic acid phytosiderophore biosynthesis: 1, 1
- L-leucine degradation I: 1, 0
- L-isoleucine degradation I: 1, 0
- superpathway of (Kdo)2-lipid A biosynthesis: 1, 0

Biomass reaction GramNegativeBiomass auto biomass: 35.5403 H2O + 40.1102 ATP + 0.00309647 NAD + 0.00309647 NADP + 0.00309647 CoA + 0.00309647 FAD + 0.00309647 Pyridoxal phosphate + 0.00309647 S-Adenosyl-L-methionine + 0.219088 L-Glutamate + 0.00309647 Heme + 0.00309647 Mn2+ + 0.50987 Glycine + 0.00309647 Zn2+ + 0.427934 L-Alanine + 0.135407 GTP + 0.285438 L-Lysine + 0.200831 L-Aspartate + 0.00309647 GSH + 0.00309647 Sulfate + 0.246697 L-Arginine + 0.0841036 CTP + 0.219088 L-Glutamine + 0.179456 L-Serine + 0.00309647 TPP + 0.00309647 Cu2+ + 0.127801 L-Methionine + 0.0908319 UTP + 0.00309647 Ca2+ + 0.0472019 L-Tryptophan + 0.154519 L-Phenylalanine + 0.120677 L-Tyrosine + 0.0761465 L-Cysteine + 0.00309647 Tetrahydrofolate + 0.00309647 Cl- + 0.375389 L-Leucine + 0.0117896 dATP + 0.00309647 Putrescine + 0.0792636 L-Histidine + 0.184355 L-Proline + 0.200831 L-Asparagine + 0.00309647 Co2+ + 0.352233 L-Valine + 0.211073 L-Threonine + 0.00309647 Calomide + 0.00309647 10-Formyltetrahydrofolate + 0.00309647 K+ + 0.00309647 Riboflavin + 0.0202474 dGTP + 0.00309647 Mg + 0.00309647 Spermidine + 0.241799 L-Isoleucine + 0.00309647 5-Methyltetrahydrofolate + 0.0202474 dCTP + 0.0117896 TTP + 0.00309647 Siroheme + 0.0250106 Bactoprenyl diphosphate + 0.00309647 Fe2+ + 0.00309647 fe3 + 0.00309647 ACP + 0.00309647 2-Demethylmenaquinone 8 + 0.0250106 core oligosaccharide lipid A + 0.00309647 Menaquinone 8 + 0.010648 phosphatidylethanolamine dioctadecanoyl + 0.010648 Phosphatidylglycerol dioctadecanoyl + 0.00309647 Ubiquinone-8 + 0.0250106 Peptidoglycan polymer (n subunits) + 0.010648 Diisoheptadecanoylphosphatidylethanolamine + 0.010648 Dianteisoheptadecanoylphosphatidylethanolamine + 0.010648 Diisoheptadecanoylphosphatidylglycerol + 0.010648 Dianteisoheptadecanoylphosphatidylglycerol + 0.010648 Stearoylcardiolipin (B. subtilis) + 0.010648 Isoheptadecanoylcardiolipin (B. subtilis) + 0.010648 Anteisoheptadecanoylcardiolipin (B. subtilis) + Protein biosynthesis + DNA replication + RNA transcription => 40 ADP + 39.9969 Phosphate + 0.484592 PPi + 40 H+ + 0.00309647 Dimethylbenzimidazole + 0.00309647 Cobinamide + Biomass + 0.00309647 apo-ACP + 0.0250106 Peptidoglycan polymer (n-1 subunits)